De Novo Triacylglycerol Biosynthesis TG(i-22:0/12:0/a-17:0) (SMP0111495, PW112538)

Organism: Bos taurus
Category: Metabolic

Summary:
A triglyceride (TG, triacylglycerol, TAG, or triacylglyceride) is an ester derived from glycerol and three fatty acids. Triglycerides are the main constituents of body fat in humans and other animals, as well as vegetable fat. They are also present in the blood to enable the bidirectional transference of adipose fat and blood glucose from the liver, and are a major component of human skin oils (Wikipedia). De novo biosynthesis of triglycerides is also known as the phosphatidic acid pathway, and it is mainly associated with the liver and adipose tissue. All membrane-localized enzymes are coloured dark green in the image. First, dihydroxyacetone phosphate (or glycerone phosphate) from glycolysis is used by the cytosolic enzyme glycerol-3-phosphate dehydrogenase [NAD(+)] to synthesize sn-glycerol 3-phosphate. Second, the mitochondrial outer membrane enzyme glycerol-3-phosphate acyltransferase esterifies an acyl-group to the sn-1 position of sn-glycerol 3-phosphate to form 1-acyl-sn-glycerol 3-phosphate (lysophosphatidic acid or LPA). The next three steps are localized to the endoplasmic reticulum membrane. The enzyme 1-acyl-sn-glycerol-3-phosphate acyltransferase converts LPA into phosphatidic acid (1,2-diacyl-sn-glycerol 3-phosphate) by esterifying an acyl-group to the sn-2 position of the glycerol backbone. Next, magnesium-dependent phosphatidate phosphatase catalyzes the conversion of phosphatidic acid into diacylglycerol. Last, the enzyme diacylglycerol O-acyltransferase synthesizes triacylglycerol from diacylglycerol and a fatty acyl-CoA.

Proteins:
Glycerol-3-phosphate dehydrogenase [NAD(+)], cytoplasmic (GPD1, Q5EA88); Dihydroxyacetone phosphate acyltransferase (GNPAT, A4IF87); Lipin 1 (LPIN1, E1BPE8); Diacylglycerol O-acyltransferase 1 (DGAT1, Q8MK44); 1-acyl-sn-glycerol-3-phosphate acyltransferase alpha (AGPAT1, Q95JH2)

Metabolites:
Anteisoheptadecanoyl-CoA; Coenzyme A; DG(i-22:0/12:0/0:0); Dihydroxyacetone phosphate; Glycerol 3-phosphate; Hydrogen Ion; Isodocosanoyl-CoA; LPA(i-22:0/0:0); Lauroyl-CoA; NAD; NADH; PA(i-22:0/12:0); Phosphate; TG(i-22:0/12:0/a-17:0); Water

Reactions and transport:
1. NADH + Dihydroxyacetone phosphate + Hydrogen Ion => NAD + Glycerol 3-phosphate; catalysed by Glycerol-3-phosphate dehydrogenase [NAD(+)], cytoplasmic (GPD1)
2. Isodocosanoyl-CoA + Glycerol 3-phosphate => Coenzyme A + LPA(i-22:0/0:0); catalysed by Dihydroxyacetone phosphate acyltransferase (GNPAT)
3. Transport: LPA(i-22:0/0:0) [Mitochondrial Outer Membrane] => LPA(i-22:0/0:0) [Endoplasmic Reticulum Membrane]
4. LPA(i-22:0/0:0) + Lauroyl-CoA => Coenzyme A + PA(i-22:0/12:0); catalysed by 1-acyl-sn-glycerol-3-phosphate acyltransferase alpha (AGPAT1)
5. Water + PA(i-22:0/12:0) => DG(i-22:0/12:0/0:0) + Phosphate; catalysed by Lipin 1 (LPIN1)
6. Anteisoheptadecanoyl-CoA + DG(i-22:0/12:0/0:0) => Coenzyme A + TG(i-22:0/12:0/a-17:0); catalysed by Diacylglycerol O-acyltransferase 1 (DGAT1)

Linked pathways:
Glycolysis via Dihydroxyacetone phosphate